glycogen degradation II in an organism or community that the file does not name
Subsystem of filtered-Reactions.tbl (DriesClose/Validation-PaRMMoSaHN), a genome-scale metabolic model of an organism or community that the file does not name. It holds 15 reactions and 5 genes.

1. D-Ribose 1,5-phosphomutase, EC 5.4.2.7, 2.7.5.6
   Ribose 1-phosphate ⇌ ribose-5-phosphate  (cytosol)
   Genes: NOEMGP_05600 or NOEMGP_10765

2. ATP:beta-D-glucose 6-phosphotransferase, EC 2.7.1.1, 2.7.1.2
   ATP + beta-D-Glucose → H+ + ADP + beta-D-Glucose 6-phosphate  (cytosol)
   Genes: NOEMGP_13210

3. alpha-D-glucose 1,6-phosphomutase, EC 5.4.2.2, 2.7.5.1
   Glucose-1-phosphate ⇌ beta-D-Glucose 6-phosphate  (cytosol)
   Genes: NOEMGP_10765

4. alpha-D-Hexose 1-phosphate 1,6-phosphomutase, EC 5.4.2.2, 2.7.5.1
   alpha-D-Hexose 1-phosphate ⇌ alpha-D-Hexose 6-phosphate  (cytosol)
   Genes: NOEMGP_10765

5. 1,4-alpha-D-Glucan:orthophosphate alpha-D-glucosyltransferase, EC 2.4.1.1
   Phosphate + Starch → Glucose-1-phosphate + Amylose  (cytosol)
   Genes: NOEMGP_04410

6. alpha-D-Glucose 1-phosphate 1,6-phosphomutase, EC 5.4.2.2, 2.7.5.1
   Glucose-1-phosphate ⇌ D-glucose-6-phosphate  (cytosol)
   Genes: NOEMGP_10765

7. glycogen phosphorylase, EC 2.4.1.1
   Phosphate + branching glycogen ⇌ Glucose-1-phosphate + glycogen(n-1)branch  (cytosol)
   Genes: NOEMGP_04410

8. Amylomaltase (maltotriose), EC 2.4.1.25, 2.4.1.3
   Maltose + Amylotriose ⇌ D-Glucose + Maltotetraose  (cytosol)
   Genes: NOEMGP_15695

9. ATP:D-glucose 6-phosphotransferase, EC 2.7.1.1, 2.7.1.2
   D-Glucose + ATP → H+ + ADP + D-glucose-6-phosphate  (cytosol)
   Genes: NOEMGP_13210

10. Amylomaltase (maltotetraose), EC 2.4.1.25, 2.4.1.3
   Maltose + Maltotetraose ⇌ D-Glucose + Maltopentaose  (cytosol)
   Genes: NOEMGP_15695

11. Amylomaltase (maltopentaose), EC 2.4.1.25, 2.4.1.3
   Maltose + Maltopentaose ⇌ D-Glucose + Maltohexaose  (cytosol)
   Genes: NOEMGP_15695

12. Amylomaltase (maltohexaose), EC 2.4.1.25, 2.4.1.3
   Maltose + Maltohexaose ⇌ D-Glucose + Maltoheptaose  (cytosol)
   Genes: NOEMGP_15695

13. D-Ribose 1,5-phosphomutase, EC 5.4.2.7, 2.7.5.6
   Ribose 1-phosphate ⇌ alpha-D-Ribose 5-phosphate  (cytosol)
   Genes: NOEMGP_05600 or NOEMGP_10765

14. ATP:alpha-D-glucose 6-phosphotransferase, EC 2.7.1.1, 2.7.1.2
   ATP + ALPHA-D-GLUCOSE → H+ + ADP + 6-O-phosphonato-alpha-D-glucopyranose  (cytosol)
   Genes: NOEMGP_13210

15. R06185, EC 2.4.1.1
   Phosphate + Dextrin → Glucose-1-phosphate + Amylose  (cytosol)
   Genes: NOEMGP_04410